One subsystem of Lactobacillus plantarum strain ZS2058 (Tjmoutinho/Lactobacillus), a genome-scale metabolic model of Lactiplantibacillus plantarum: 3 reactions and 2 genes.
The model file names no subsystems; reactions are grouped by the subsystem or pathway that their identifiers have in BiGG, VMH, KEGG or MetaCyc, so a group may be only a fragment of its pathway.

- L-3-Aminobutyryl-CoA ⇌ NH3 + H+ + Crotonyl-CoA in the cytosol. L-3-Aminobutyryl-CoA ammonia-lyase (EC 4.3.1.14), encoded by 1590_._153_._peg_._1610.
- 2-Oxo-6-aminocaproate → H2O + H+ + delta1-Piperideine-2-carboxylate in the cytosol. 6-Amino-2-oxohexanoate cyclation, no gene assigned.
- H2O + NADP + Lysopine ⇌ NADPH + Pyruvate + L-Lysine + H+ in the cytosol. N2-(D-1-carboxylethyl)-L-lysine:NADP+ oxidoreductase (L-lysine-forming) (EC 1.5.1.16), encoded by 1590_._153_._peg_._2862.

Genes: 1590_._153_._peg_._1610, 1590_._153_._peg_._2862

Subsystem: Lysine degradation